76857.9 (emmamglass/PATHGENN): Porphyrin and chlorophyll metabolism
Organism: Fusobacterium polymorphum
38 reactions and 42 genes.
The model file names no subsystems; reactions are grouped by the subsystem or pathway that their identifiers have in BiGG, VMH, KEGG or MetaCyc, so a group may be only a fragment of its pathway.
Gene identifiers with a prefix, such as fhw:RN87_06975, appear to be sequence matches in KEGG and can belong to other species.

1. precorrin-6Y:NADP+ oxidoreductase, EC 1.3.1.54
   Precorrin 6B + NADP <=> Precorrin 6A + NADPH + H+  (cytosol)
   Genes: fhw:RN87_06975

2. Coproporphyrinogen-Iii:S-Adenosyl-L-Methionine Oxidoreductase(Decarboxylating), EC 1.3.98.3, 1.3.99.22
   CoproporphyrinogenIII + 2 S-Adenosyl-L-methionine <=> 2 5'-Deoxyadenosine + 2 CO2 + 2 L-Methionine + ProtoporphyrinogenIX  (cytosol)
   Genes: phx:KGNDJEFE_01857 or fhw:RN87_00615 or fhw:RN87_05825 or stab:STABA_v1c04150

3. protoporphyrinogen IX:menaquinone oxidoreductase, EC 1.3.5.3
   ProtoporphyrinogenIX + 3 mql7 <=> Protoporphyrin + 3 Menaquinol  (cytosol)
   Genes: asu:Asuc_0513

4. Magnesium-protoporphyrin IX chelatase, EC 6.6.1.1
   Mg + H2O + ATP + Protoporphyrin <=> Mg-protoporphyrin IX + ADP + Phosphate + 3 H+  (cytosol)
   Genes: tid:Thein_1998 or paut:Pdca_14000

5. precorrin-8X methylmutase, EC 5.4.1.2, 5.4.99.60
   Cobalt-precorrin 8 <=> H+ + Cobyrinate  (cytosol)
   Genes: fpd:CTM68_01445 or riv:Riv7116_3406

6. Cobyrinate:L-Glutamine Amido-Ligase (Adp-Forming), EC 6.3.5.11
   2 L-Glutamine + Cobyrinate + 2 H2O + 2 ATP <=> Cob(II)yrinate diamide + 2 ADP + 2 Phosphate + 2 L-Glutamate + 2 H+  (cytosol)
   Genes: fhw:RN87_06850

7. rxn06887, EC 6.3.5.9
   Hydrogenobyrinate + 2 H2O + 2 ATP + 2 L-Glutamine <=> Hydrogenobyrinate diamide + 2 ADP + 2 Phosphate + 2 L-Glutamate + 2 H+  (cytosol)
   Genes: fhw:RN87_06850

8. adenosylcobyric acid synthase (glutamine-hydrolysing), EC 6.3.5.10
   4 H2O + 4 ATP + 4 L-Glutamine + Adenosyl cobyrinate diamide <=> Adenosylcobyric acid + 4 ADP + 4 Phosphate + 4 L-Glutamate + 4 H+  (cytosol)
   Genes: fhw:RN87_01775 or fhw:RN87_06830

9. Adenosylcobinamide-Phosphate Synthase, EC 6.3.1.10
   (R)-1-Aminopropan-2-yl phosphate + Adenosylcobyric acid + ATP <=> Adenosyl cobinamide phosphate + ADP + Phosphate + H+  (cytosol)
   Genes: fhw:RN87_06840

10. rxn04413, EC 2.7.1.156
   GTP + Adenosyl cobinamide <=> GDP + H+ + Adenosyl cobinamide phosphate  (cytosol)
   Genes: fnc:HMPREF0946_00386

11. Adenosyl cobinamide phosphate guanyltransferase, EC 2.7.7.62
   GTP + Adenosyl cobinamide phosphate <=> Adenosylcobinamide-GDP + PPi  (cytosol)
   Genes: fnc:HMPREF0946_00386

12. Cobs, EC 2.7.8.26
   alpha-Ribazole + Adenosylcobinamide-GDP <=> H+ + GMP + Calomide  (cytosol)
   Genes: fhw:RN87_07790

13. Atp:Cob(I)Alamin Co-Beta-Adenosyltransferase, EC 2.5.1.17
   Cbl + ATP <=> Calomide + Triphosphate  (cytosol)
   Genes: fhw:RN87_10570 or fhw:RN87_01540 or tto:Thethe_02117 or fhw:RN87_03135

14. ATP:cobinamide Cobeta-adenosyltransferase, EC 2.5.1.17
   Cobinamide + ATP <=> Triphosphate + Adenosyl cobinamide  (cytosol)
   Genes: fhw:RN87_10570 or tto:Thethe_02117 or fhw:RN87_03135

15. ATP:cob(I)yrinic acid-a,c-diamide Cobeta-adenosyltransferase, EC 2.5.1.17
   Cob(I)yrinate diamide + ATP <=> Adenosyl cobyrinate diamide + Triphosphate  (cytosol)
   Genes: fhw:RN87_10570 or tto:Thethe_02117 or fhw:RN87_03135

16. adenosylcobyric acid:(R)-1-aminopropan-2-ol ligase (ADP-forming), EC 6.3.1.10
   1-Aminopropan-2-ol + ATP + Adenosylcobyric acid <=> ADP + Phosphate + H+ + Adenosyl cobinamide  (cytosol)
   Genes: fhw:RN87_06840

17. Adenosyl cobinamide kinase, EC 2.7.1.156
   Adenosyl cobinamide + ATP <=> Adenosyl cobinamide phosphate + ADP + H+  (cytosol)
   Genes: fnc:HMPREF0946_00386

18. Precorrin 8X 11,12-methylmutase, EC 5.4.1.2, 5.4.99.61
   Precorrin 8 + 3 H+ <=> Hydrogenobyrinate  (cytosol)
   Genes: fpd:CTM68_01445 or riv:Riv7116_3406

19. L-threonine-O-3-phosphate carboxy-lyase, EC 4.1.1.81
   L-Threonine phosphate + H+ => CO2 + (R)-1-Aminopropan-2-yl phosphate  (cytosol)
   Genes: fne:FSDG_00491

20. S-Adenosyl-L-methionine:precorrin-3B C17-methyltransferase, EC 2.1.1.131
   Precorrin 3B + S-Adenosyl-L-methionine <=> Precorrin 4 + S-Adenosyl-homocysteine + 2 H+  (cytosol)
   Genes: fhw:RN87_06970

21. S-Adenosyl-L-Methionine:Cobalt-Precorrin-5B (C1)-Methyltransferase, EC 2.1.1.195
   Cobalt-precorrin 5B + S-Adenosyl-L-methionine <=> S-Adenosyl-homocysteine + H+ + Cobalt-precorrin 6  (cytosol)
   Genes: pth:PTH_0951 or fpa:FPR_29210 or fpra:CG447_11805 or fpr:FP2_02770 or fnu:FN0967

22. S-Adenosyl-L-methionine:precorrin-4 C20-methyltransferase, EC 2.1.1.130
   Precorrin 2 + S-Adenosyl-L-methionine <=> Precorrin 3A + S-Adenosyl-homocysteine + H+  (cytosol)
   Genes: fpei:C4N17_05925

23. S-adenosyl-L-methionine:cobalt-factor-II C20-methyltransferase, EC 2.1.1.151
   S-Adenosyl-L-methionine + Cobalt-precorrin 2 <=> Cobalt-factor III + S-Adenosyl-homocysteine + H+  (cytosol)
   Genes: fpei:C4N17_05925

24. S-adenosyl-L-methionine:precorrin-4 C11 methyltransferase, EC 2.1.1.133
   Precorrin 4 + S-Adenosyl-L-methionine <=> Precorrin 5 + S-Adenosyl-homocysteine + H+  (cytosol)
   Genes: fhw:RN87_06940 or mif:Metin_1179

25. Precorrin-4 C11-Methyltransferase, EC 2.1.1.133
   Cobalt-precorrin 4 + S-Adenosyl-L-methionine <=> Cobalt-precorrin 5 + S-Adenosyl-homocysteine  (cytosol)
   Genes: fhw:RN87_06940 or mif:Metin_1179

26. Uroporphyrinogen Methyltransferase, EC 2.1.1.107
   2 S-Adenosyl-L-methionine + UroporphyrinogenIII <=> 2 S-Adenosyl-homocysteine + H+ + Precorrin 2  (cytosol)
   Genes: fhw:RN87_09245

27. precorrin-3B C17-methyltransferase, EC 2.1.1.131
   Cobalt-precorrin 3 + S-Adenosyl-L-methionine <=> Cobalt-precorrin 4 + S-Adenosyl-homocysteine + H+  (cytosol)
   Genes: fhw:RN87_06970

28. S-Adenosyl-L-methionine:uroporphyrin-III C-methyltransferase, EC 1.3.1.76
   NAD + Precorrin 2 <=> NADH + 2 H+ + Sirohydrochlorin  (cytosol)
   Genes: fnu:FN0539

29. Anaerobic Cobalt Chelatase, EC 4.99.1.3
   Co2+ + Sirohydrochlorin <=> Cobalt-precorrin 2 + 2 H+  (cytosol)
   Genes: fnu:FN1263 or kal:KALB_1452 or vbc:C5Q97_14600

30. Sirohydrochlorin Ferrochelatase, EC 4.99.1.4
   Fe2+ + Sirohydrochlorin <=> Siroheme + 2 H+  (cytosol)
   Genes: fnu:FN0539

31. Cobalt-Precorrin5A Hydrolase, EC 3.7.1.12
   H2O + Cobalt-precorrin 5 <=> H+ + Acetaldehyde + Cobalt-precorrin 5B  (cytosol)
   Genes: fhw:RN87_06965

32. precorrin-6A reductase, EC 1.3.1.54
   Cobalt-precorrin 6 + NADPH + 2 H+ <=> Cobalt-precorrin 6B + NADP  (cytosol)
   Genes: fhw:RN87_06975

33. (S)-4-Amino-5-oxopentanoate 4,5-aminomutase, EC 5.4.3.8
   L-Glutamate1-semialdehyde <=> 5-Aminolevulinate  (cytosol)
   Genes: fhw:RN87_05680

34. 5-Aminolevulinate hydro-lyase(adding 5-aminolevulinate and, EC 4.2.1.24
   2 5-Aminolevulinate => 2 H2O + H+ + Porphobilinogen  (cytosol)
   Genes: fus:HMPREF0409_00168

35. (4-[2-carboxyethyl]-3-[carboxymethyl]pyrrol-2-yl)methyltransferase (hydrolysing), EC 2.5.1.61, 4.3.1.8
   4 Porphobilinogen + H2O => Hydroxymethylbilane + 4 NH3  (cytosol)
   Genes: fnc:HMPREF0946_00635

36. Hydroxymethylbilane hydro-lyase(cyclizing), EC 4.2.1.75
   Hydroxymethylbilane <=> UroporphyrinogenIII + H2O  (cytosol)
   Genes: fhw:RN87_09245 or ial:IALB_0540

37. CobT, EC 2.4.2.21
   Dimethylbenzimidazole + Nicotinate ribonucleotide <=> H+ + Niacin + alpha-Ribazole 5'-phosphate  (cytosol)
   Genes: fhw:RN87_07780

38. alpha-ribazole 5-phosphate phosphatase, EC 3.1.3.73
   alpha-Ribazole 5'-phosphate + H2O => alpha-Ribazole + Phosphate  (cytosol)
   Genes: fus:HMPREF0409_00619

Genes: asu:Asuc_0513, fhw:RN87_06975, pth:PTH_0951, fpa:FPR_29210, fpra:CG447_11805, fpr:FP2_02770, fnu:FN0967, fhw:RN87_06850, fnc:HMPREF0946_00635, fnu:FN1263, kal:KALB_1452, vbc:C5Q97_14600, fpei:C4N17_05925, phx:KGNDJEFE_01857, fhw:RN87_00615, fhw:RN87_05825, stab:STABA_v1c04150, fpd:CTM68_01445, riv:Riv7116_3406, fhw:RN87_10570, tto:Thethe_02117, fhw:RN87_03135, fhw:RN87_01540, fnu:FN0539, fhw:RN87_06840, fhw:RN87_06940, mif:Metin_1179, fne:FSDG_00491, tid:Thein_1998, paut:Pdca_14000, fhw:RN87_09245, ial:IALB_0540, fhw:RN87_06965, fhw:RN87_06970, fhw:RN87_07790, fhw:RN87_05680, fus:HMPREF0409_00619, fhw:RN87_01775, fhw:RN87_06830, fus:HMPREF0409_00168, fhw:RN87_07780, fnc:HMPREF0946_00386